Lactobacillus iners ATCC 55195 (Tjmoutinho/Lactobacillus): Amino sugar and nucleotide sugar metabolism
Organism: Lactobacillus iners ATCC 55195
12 reactions and 10 genes.
The model file names no subsystems; reactions are grouped by the subsystem or pathway that their identifiers have in BiGG, VMH, KEGG or MetaCyc, so a group may be only a fragment of its pathway.

reaction | equation | compartment | EC | gene rule | PMID
rxn02975_c: CDP-3,6-dideoxy-D-glucose 2-epimerase | CDPparatose <=> CDPtyvelose | cytosol | 5.1.3.10 | 888801_._3_._peg_._1026 | -
rxn01484_c: N-Acetyl-D-glucosamine-6-phosphate amidohydrolase | H2O + N-Acetyl-D-glucosamine 6-phosphate <=> Acetate + D-Glucosamine phosphate | cytosol | 3.5.1.25 | 888801_._3_._peg_._345 or 888801_._3_._peg_._509 | -
rxn00552_c: D-glucosamine-6-phosphate aminohydrolase (ketol isomerizing) | H2O + D-Glucosamine phosphate => NH3 + D-fructose-6-phosphate | cytosol | 3.5.99.6 | 888801_._3_._peg_._443 | -
rxn01485_c: D-Glucosamine 1-phosphate 1,6-phosphomutase | D-Glucosamine1-phosphate <=> D-Glucosamine phosphate | cytosol | 5.4.2.10 | 888801_._3_._peg_._678 | -
rxn02285_c: UDP-N-acetylmuramate:NADP+ oxidoreductase | NADP + UDP-MurNAc <=> NADPH + H+ + UDP-N-acetylglucosamine enolpyruvate | cytosol | 1.1.1.158, 1.3.1.98 | 888801_._3_._peg_._671 | -
rxn00461_c: Phosphoenolpyruvate:UDP-N-acetyl-D-glucosamine 1-carboxyvinyl-transferase | UDP-N-acetylglucosamine + Phosphoenolpyruvate <=> Phosphate + UDP-N-acetylglucosamine enolpyruvate | cytosol | 2.5.1.7 | 888801_._3_._peg_._605 | -
rxn03638_c: Acetyl-CoA:D-glucosamine-1-phosphate N-acetyltransferase | Acetyl-CoA + D-Glucosamine1-phosphate => CoA + H+ + N-Acetyl-D-glucosamine1-phosphate | cytosol | 2.3.1.157 | 888801_._3_._peg_._304 and 888801_._3_._peg_._304 | -
rxn00293_c: UTP:N-acetyl-alpha-D-glucosamine-1-phosphate uridylyltransferase | UTP + N-Acetyl-D-glucosamine1-phosphate <=> PPi + UDP-N-acetylglucosamine | cytosol | 2.7.7.23 | 888801_._3_._peg_._304 and 888801_._3_._peg_._304 | -
rxn00292_c: UDP-N-acetyl-D-glucosamine 2-epimerase | H2O + UDP-N-acetylglucosamine => UDP + N-Acetyl-D-mannosamine | cytosol | 3.2.1.183, 5.1.3.14 | 888801_._3_._peg_._1026 | -
rxn00295_c: UDP-N-acetyl-D-glucosamine 4-epimerase | UDP-N-acetylglucosamine <=> UDP-N-acetyl-D-galactosamine | cytosol | 5.1.3.2, 5.1.3.7 | 888801_._3_._peg_._658 | -
rxn00297_c: UDP-N-acetyl-D-glucosamine 2-epimerase | UDP-N-acetylglucosamine <=> UDP-N-acetyl-D-mannosamine | cytosol | 5.1.3.14 | 888801_._3_._peg_._1026 | -
rxn01455_c: ATP:D-galacturonate 1-phosphotransferase | ATP + D-Galacturonate <=> ADP + H+ + D-Galacturonate 1-phosphate | cytosol | 2.7.1.44 | 888801_._3_._peg_._1054 | -

Genes: 888801_._3_._peg_._1026, 888801_._3_._peg_._658, 888801_._3_._peg_._345, 888801_._3_._peg_._509, 888801_._3_._peg_._443, 888801_._3_._peg_._671, 888801_._3_._peg_._605, 888801_._3_._peg_._304, 888801_._3_._peg_._1054, 888801_._3_._peg_._678